Peptidoglycan biosynthesis in Peptacetobacter hiranonis
Subsystem of 89152.14 (emmamglass/ProbioticsAndWomensHealth), a genome-scale metabolic model of Peptacetobacter hiranonis. It holds 6 reactions and 8 genes.
The model file names no subsystems; reactions are grouped by the subsystem or pathway that their identifiers have in BiGG, VMH, KEGG or MetaCyc, so a group may be only a fragment of its pathway.
Gene identifiers with a prefix, such as halk:CUU95_12670, appear to be sequence matches in KEGG and can belong to other species.

- UDP-N-acetylmuramoyl-L-alanyl-D-glutamyl-L-lysine + ATP + Ala-Ala <=> UDP-N-acetylmuramoyl-L-alanyl-D-glutamyl-L-lysyl-D-alanyl-D-alanine + ADP + Phosphate + H+ in the cytosol. Udp-N-Acetylmuramoyl-L-Alanyl-D-Glutamyl-L-Lysine:Alanyl-D-Alanine Ligase (Adp-Forming) (EC 6.3.2.10), encoded by halk:CUU95_12670 or hmo:HM1_1592 or phx:KGNDJEFE_00827 or thu:AC731_011185.
- Bactoprenyl diphosphate + H2O => Undecaprenylphosphate + Phosphate + 2 H+ in the cytosol. Undecaprenyl-diphosphate phosphohydrolase (EC 3.6.1.27), encoded by phx:KGNDJEFE_01470 or ssa:SSA_1772.
- UDPMurAc(oyl-L-Ala-D-gamma-Glu-L-Lys-D-Ala-D-Ala) + Undecaprenylphosphate <=> MurAc(oyl-L-Ala-D-gamma-Glu-L-Lys-D-Ala-D-Ala)-diphospho- undecaprenol + UMP in the cytosol. Udpmurac(Oyl-L-Ala-D-Gamma-Glu-L-Lys-D-Ala-D-Ala):Undecaprenyl-Phosphate Phospho-N-Acetylmuramoyl-Pentapeptide-Transferase (EC 2.7.8.13), encoded by phx:KGNDJEFE_00828.
- Undecaprenylphosphate + UDP-N-acetylmuramoyl-L-alanyl-D-glutamyl-6-carboxy-L-lysyl-D-alanyl- D-alanine <=> UMP + Undecaprenyl-diphospho-N-acetylmuramoyl-L-alanyl-D-glutamyl-meso-2-6-diaminopimeloyl-D-alanyl-D-alanine in the cytosol. Udp-N-Acetylmuramoyl-L-Alanyl-Gamma-D-Glutamyl-Meso-2,6-Diaminopimeloyl-D-Alanyl-D-Alanine:Undecaprenyl-Phosphate Phospho-N-Acetylmuramoyl-Pentapeptide-Transferase (EC 2.7.8.13), encoded by phx:KGNDJEFE_00828.
- Undecaprenyl-diphospho-N-acetylmuramoyl-L-alanyl-D-glutamyl-meso-2-6-diaminopimeloyl-D-alanyl-D-alanine + UDP-N-acetylglucosamine <=> Undecaprenyl-diphospho-N-acetylmuramoyl--N-acetylglucosamine-L-ala-D-glu-meso-2-6-diaminopimeloyl-D-ala-D-ala + UDP in the cytosol. Udp-N-Acetyl-D-Glucosamine:Undecaprenyl-Diphospho-N-Acetylmuramoyl-L-Alanyl-Gamma-D-Glutamyl-Meso-2,6-Diaminopimeloyl-D-Alanyl-D-Alanine 4-Beta-N-Acetylglucosaminlytransferase (EC 2.4.1.227), encoded by phx:KGNDJEFE_00830.
- MurAc(oyl-L-Ala-D-gamma-Glu-L-Lys-D-Ala-D-Ala)-diphospho- undecaprenol + UDP-N-acetylglucosamine <=> Undecaprenyl-diphospho-N-acetylmuramoyl-(N-acetylglucosamine)-L-alanyl-gamma-D-glutamyl-L-lysyl-D-alanyl-D-alanine + UDP in the cytosol. Udp-N-Acetyl-D-Glucosamine:N-Acetyl-Alpha-D-Muramyl(Oyl-L-Ala-Gamma-D-Glu-L-Lys-D-Ala-D-Ala)-Diphosphoundecaprenol 4-Beta-N-Acetylglucosaminlytransferase (EC 2.4.1.227), encoded by phx:KGNDJEFE_00830.

Genes: halk:CUU95_12670, hmo:HM1_1592, phx:KGNDJEFE_00827, thu:AC731_011185, phx:KGNDJEFE_01470, ssa:SSA_1772, phx:KGNDJEFE_00830, phx:KGNDJEFE_00828